iSynCJ816.old2 (knicos/synechocystis), a genome-scale metabolic model of Synechocystis sp. PCC 6803: subsystems with one or two reactions

- 38.5262 ATP [cytosol] + 4.4667e-05 NADH [cytosol] + 0.0017867 NAD+ [cytosol] + 33.7899 H2O [cytosol] + 0.000335 NADPH [cytosol] + 0.00011167 NADP+ [cytosol] + 0.13259 GTP [cytosol] + 0.000279 Acetyl-CoA [cytosol] + 3.1267e-05 Malonyl-CoA [cytosol] + 0.27871 L-Glutamate [cytosol] + 0.0001675 CoA [cytosol] + 0.00022333 Riboflavin [cytosol] + 0.25602 L-Glutamine [cytosol] + 0.000223 Cobamide coenzyme [cytosol] + 0.23149 L-Aspartate [cytosol] + 0.03327 Putrescine [cytosol] + 0.000223 10-Formyltetrahydrofolate [cytosol] + 0.00022333 Tetrahydrofolate [cytosol] + 0.01136 NH4+ [cytosol] + 0.39075 L-Alanine [cytosol] + 0.000223 Chorismate [cytosol] + 0.23195 L-Arginine [cytosol] + 0.18658 L-Asparagine [cytosol] + 0.0034222 beta-Carotene [cytosol] + 0.0029056 Zeaxanthin [cytosol] + 0.0025182 Echinenone [cytosol] + 0.000223 S-Adenosyl-L-methionine [cytosol] + 0.090279 L-Methionine [cytosol] + 0.021191 Chlorophyll a [cytosol] + 0.0030293 Cobalt ion [cytosol] + 0.13735 UTP [cytosol] + 0.1241 CTP [cytosol] + 0.045834 L-Cysteine [cytosol] + 0.1926 L-Lysine [cytosol] + 0.024022 dCTP [cytosol] + 0.030329 1,2-Diacyl-3-beta-D-galactosyl-sn-glycerol (n-C16) [cytosol] + 0.020767 Digalactosyl-diacylglycerol(n-C16) [cytosol] + 0.0017653 1,2-Diacyl-3-beta-D-galactosyl-sn-glycerol (n-C16_1) [cytosol] + 0.0015338 Digalactosyl-diacylglycerol(n-C16_1) [cytosol] + 7.8137e-05 1,2-Diacyl-3-beta-D-galactosyl-sn-glycerol (n-C18_0) [cytosol] + 0.0003552 Digalactosyl-diacylglycerol(n-C18_0) [cytosol] + 0.00072349 1,2-Diacyl-3-beta-D-galactosyl-sn-glycerol (n-C18_1) [cytosol] + 0.00046418 Digalactosyl-diacylglycerol(n-C18_1) [cytosol] + 0.00072349 1,2-Diacyl-3-beta-D-galactosyl-sn-glycerol (n-C18_1) [cytosol] + 0.00046418 Digalactosyl-diacylglycerol(n-C18_1) [cytosol] + 0.0096572 1,2-Diacyl-3-beta-D-galactosyl-sn-glycerol (n-C18_2) [cytosol] + 0.0053017 Digalactosyl-diacylglycerol(n-C18_2) [cytosol] + 0.014397 1,2-Diacyl-3-beta-D-galactosyl-sn-glycerol (n-C18_3) [cytosol] + 0.011532 Digalactosyl-diacylglycerol(n-C18_3) [cytosol] + 7.2349e-05 1,2-Diacyl-3-beta-D-galactosyl-sn-glycerol (n-C18_3) [cytosol] + 0.00015136 Digalactosyl-diacylglycerol(n-C18_3) [cytosol] + 0.00043409 1,2-Diacyl-3-beta-D-galactosyl-sn-glycerol (n-C18_4) [cytosol] + 0.00062563 Digalactosyl-diacylglycerol(n-C18_4) [cytosol] + 0.006816 Fe2+ [cytosol] + 0.00022333 Heme [cytosol] + 0.0002233 FAD [cytosol] + 0.026402 dTTP [cytosol] + 0.0016142 gamma-Carotene [cytosol] + 0.26713 L-Serine [cytosol] + 0.33982 Glycine [cytosol] + 0.0002233 5,10-Methylenetetrahydrofolate [cytosol] + 0.000223 Glutathione [cytosol] + 0.000223 Heme O [cytosol] + 0.000223 Heme A [cytosol] + 0.085649 L-Histidine [cytosol] + 0.28889 L-Isoleucine [cytosol] + 0.52501 L-Leucine [cytosol] + 0.025228 Lipid A disaccharide [cytosol] + 0.000223 5-Methyltetrahydrofolate [cytosol] + 0.0075733 Magnesium cation [cytosol] + 0.024092 dGTP [cytosol] + 0.026311 dATP [cytosol] + 0.23611 L-Proline [cytosol] + 0.0079965 Phosphatidylglycerol (dihexadecanoyl, n-C16_0) [cytosol] + 0.00013632 Phosphatidylglycerol (dihexadec-9-enoyl, n-C16_1) [cytosol] + 0.00027416 Phosphatidylglycerol (dioctadecanoyl, n-C18_0) [cytosol] + 0.00051025 Phosphatidylglycerol (dioctadec-enoyl, n-C18_1) [cytosol] + 0.00051025 Phosphatidylglycerol (dioctadec-9-enoyl, n-C18_1) [cytosol] + 0.0051823 Phosphatidylglycerol (dioctadec-9-12-dienoyl, n-C18_2) [cytosol] + 1e-06 Phosphatidylglycerol (dioctadec-6-9-12-trienoyl, n-C18_3) [cytosol] + 0.0012947 Phosphatidylglycerol (dioctadec-9-12-15-trienoyl, n-C18_3) [cytosol] + 1e-06 Phosphatidylglycerol (dioctadec-6-9-12-15-tetraenoyl, n-C18_4) [cytosol] + 0.18473 L-Phenylalanine [cytosol] + 0.025228 Peptidoglycan [periplasm] + 5.353e-05 di-trans,poly-cis-Undecaprenyl diphosphate [cytosol] + 0.003787 Sulfate [cytosol] + 0.0067443 Spermidine [cytosol] + 0.023887 Sulfoquinovosyldiacylglycerol (n-C16_0) [cytosol] + 0.0027596 Sulfoquinovosyldiacylglycerol (n-C16_1) [cytosol] + 0.00025246 Sulfoquinovosyldiacylglycerol (n-C18_3) [cytosol] + 0.00052434 Sulfoquinovosyldiacylglycerol (n-C18_0) [cytosol] + 0.0030684 Sulfoquinovosyldiacylglycerol (n-C18_1) [cytosol] + 0.0030684 Sulfoquinovosyldiacylglycerol (n-C18_1) [cytosol] + 0.0081564 Sulfoquinovosyldiacylglycerol (n-C18_2) [cytosol] + 0.00034956 Sulfoquinovosyldiacylglycerol (n-C18_3) [cytosol] + 1e-06 Sulfoquinovosyldiacylglycerol (n-C18_4) [cytosol] + 9.8267e-05 Succinyl-CoA [cytosol] + 0.25278 L-Threonine [cytosol] + 0.13426 L-Tyrosine [cytosol] + 1.4478e-05 gamma-Tocopherol [cytosol] + 0.00026324 alpha-Tocopherol [cytosol] + 0.00022376 delta-Tocopherol [cytosol] + 1.4478e-05 beta-Tocopherol [cytosol] + 0.071297 L-Tryptophan [cytosol] + 0.31019 L-Valine [cytosol] + 0.0016444 Phylloquinone [cytosol] + 0.003787 Sodium cation [cytosol] + 0.1692 Potassium cation [cytosol] + 0.0030293 Molybdate [cytosol] + 0.006816 Fe3+ [cytosol] + 0.003029 Manganese [cytosol] + 0.003008 Copper [cytosol] + 0.003008 Zinc cation [cytosol] + 0.004512 Calcium cation [cytosol] → 38.39 ADP [cytosol] + 38.39 H+ [cytosol] + 0.63107 Diphosphate [cytosol] + 38.3862 Orthophosphate [cytosol]. Mixotrophic Biomass Growth, no gene assigned.
- 39.3462 ATP [cytosol] + 4.4667e-05 NADH [cytosol] + 0.0017867 NAD+ [cytosol] + 34.6099 H2O [cytosol] + 0.000335 NADPH [cytosol] + 0.00011167 NADP+ [cytosol] + 0.13259 GTP [cytosol] + 0.000279 Acetyl-CoA [cytosol] + 3.1267e-05 Malonyl-CoA [cytosol] + 0.27871 L-Glutamate [cytosol] + 0.0001675 CoA [cytosol] + 0.00022333 Riboflavin [cytosol] + 0.25602 L-Glutamine [cytosol] + 0.000223 Cobamide coenzyme [cytosol] + 0.23149 L-Aspartate [cytosol] + 0.03327 Putrescine [cytosol] + 0.000223 10-Formyltetrahydrofolate [cytosol] + 0.00022333 Tetrahydrofolate [cytosol] + 0.01136 NH4+ [cytosol] + 0.39075 L-Alanine [cytosol] + 0.000223 Chorismate [cytosol] + 0.23195 L-Arginine [cytosol] + 0.18658 L-Asparagine [cytosol] + 0.0034222 beta-Carotene [cytosol] + 0.0029056 Zeaxanthin [cytosol] + 0.0025182 Echinenone [cytosol] + 0.000223 S-Adenosyl-L-methionine [cytosol] + 0.090279 L-Methionine [cytosol] + 0.021191 Chlorophyll a [cytosol] + 0.0030293 Cobalt ion [cytosol] + 0.13735 UTP [cytosol] + 0.1241 CTP [cytosol] + 0.045834 L-Cysteine [cytosol] + 0.1926 L-Lysine [cytosol] + 0.024022 dCTP [cytosol] + 0.030329 1,2-Diacyl-3-beta-D-galactosyl-sn-glycerol (n-C16) [cytosol] + 0.020767 Digalactosyl-diacylglycerol(n-C16) [cytosol] + 0.0017653 1,2-Diacyl-3-beta-D-galactosyl-sn-glycerol (n-C16_1) [cytosol] + 0.0015338 Digalactosyl-diacylglycerol(n-C16_1) [cytosol] + 7.8137e-05 1,2-Diacyl-3-beta-D-galactosyl-sn-glycerol (n-C18_0) [cytosol] + 0.0003552 Digalactosyl-diacylglycerol(n-C18_0) [cytosol] + 0.00072349 1,2-Diacyl-3-beta-D-galactosyl-sn-glycerol (n-C18_1) [cytosol] + 0.00046418 Digalactosyl-diacylglycerol(n-C18_1) [cytosol] + 0.00072349 1,2-Diacyl-3-beta-D-galactosyl-sn-glycerol (n-C18_1) [cytosol] + 0.00046418 Digalactosyl-diacylglycerol(n-C18_1) [cytosol] + 0.0096572 1,2-Diacyl-3-beta-D-galactosyl-sn-glycerol (n-C18_2) [cytosol] + 0.0053017 Digalactosyl-diacylglycerol(n-C18_2) [cytosol] + 0.014397 1,2-Diacyl-3-beta-D-galactosyl-sn-glycerol (n-C18_3) [cytosol] + 0.011532 Digalactosyl-diacylglycerol(n-C18_3) [cytosol] + 7.2349e-05 1,2-Diacyl-3-beta-D-galactosyl-sn-glycerol (n-C18_3) [cytosol] + 0.00015136 Digalactosyl-diacylglycerol(n-C18_3) [cytosol] + 0.00043409 1,2-Diacyl-3-beta-D-galactosyl-sn-glycerol (n-C18_4) [cytosol] + 0.00062563 Digalactosyl-diacylglycerol(n-C18_4) [cytosol] + 0.006816 Fe2+ [cytosol] + 0.00022333 Heme [cytosol] + 0.0002233 FAD [cytosol] + 0.026402 dTTP [cytosol] + 0.0016142 gamma-Carotene [cytosol] + 0.26713 L-Serine [cytosol] + 0.33982 Glycine [cytosol] + 0.0002233 5,10-Methylenetetrahydrofolate [cytosol] + 0.000223 Glutathione [cytosol] + 0.000223 Heme O [cytosol] + 0.000223 Heme A [cytosol] + 0.085649 L-Histidine [cytosol] + 0.28889 L-Isoleucine [cytosol] + 0.52501 L-Leucine [cytosol] + 0.025228 Lipid A disaccharide [cytosol] + 0.000223 5-Methyltetrahydrofolate [cytosol] + 0.0075733 Magnesium cation [cytosol] + 0.024092 dGTP [cytosol] + 0.026311 dATP [cytosol] + 0.23611 L-Proline [cytosol] + 0.0079965 Phosphatidylglycerol (dihexadecanoyl, n-C16_0) [cytosol] + 0.00013632 Phosphatidylglycerol (dihexadec-9-enoyl, n-C16_1) [cytosol] + 0.00027416 Phosphatidylglycerol (dioctadecanoyl, n-C18_0) [cytosol] + 0.00051025 Phosphatidylglycerol (dioctadec-enoyl, n-C18_1) [cytosol] + 0.00051025 Phosphatidylglycerol (dioctadec-9-enoyl, n-C18_1) [cytosol] + 0.0051823 Phosphatidylglycerol (dioctadec-9-12-dienoyl, n-C18_2) [cytosol] + 1e-06 Phosphatidylglycerol (dioctadec-6-9-12-trienoyl, n-C18_3) [cytosol] + 0.0012947 Phosphatidylglycerol (dioctadec-9-12-15-trienoyl, n-C18_3) [cytosol] + 1e-06 Phosphatidylglycerol (dioctadec-6-9-12-15-tetraenoyl, n-C18_4) [cytosol] + 0.18473 L-Phenylalanine [cytosol] + 0.025228 Peptidoglycan [periplasm] + 5.353e-05 di-trans,poly-cis-Undecaprenyl diphosphate [cytosol] + 0.003787 Sulfate [cytosol] + 0.0067443 Spermidine [cytosol] + 0.023887 Sulfoquinovosyldiacylglycerol (n-C16_0) [cytosol] + 0.0027596 Sulfoquinovosyldiacylglycerol (n-C16_1) [cytosol] + 0.00025246 Sulfoquinovosyldiacylglycerol (n-C18_3) [cytosol] + 0.00052434 Sulfoquinovosyldiacylglycerol (n-C18_0) [cytosol] + 0.0030684 Sulfoquinovosyldiacylglycerol (n-C18_1) [cytosol] + 0.0030684 Sulfoquinovosyldiacylglycerol (n-C18_1) [cytosol] + 0.0081564 Sulfoquinovosyldiacylglycerol (n-C18_2) [cytosol] + 0.00034956 Sulfoquinovosyldiacylglycerol (n-C18_3) [cytosol] + 1e-06 Sulfoquinovosyldiacylglycerol (n-C18_4) [cytosol] + 9.8267e-05 Succinyl-CoA [cytosol] + 0.25278 L-Threonine [cytosol] + 0.13426 L-Tyrosine [cytosol] + 1.4478e-05 gamma-Tocopherol [cytosol] + 0.00026324 alpha-Tocopherol [cytosol] + 0.00022376 delta-Tocopherol [cytosol] + 1.4478e-05 beta-Tocopherol [cytosol] + 0.071297 L-Tryptophan [cytosol] + 0.31019 L-Valine [cytosol] + 0.0016444 Phylloquinone [cytosol] + 0.003787 Sodium cation [cytosol] + 0.1692 Potassium cation [cytosol] + 0.0030293 Molybdate [cytosol] + 0.006816 Fe3+ [cytosol] + 0.003029 Manganese [cytosol] + 0.003008 Copper [cytosol] + 0.003008 Zinc cation [cytosol] + 0.004512 Calcium cation [cytosol] → 39.21 ADP [cytosol] + 39.21 H+ [cytosol] + 0.63107 Diphosphate [cytosol] + 39.2062 Orthophosphate [cytosol]. Heterotrophic Biomass Growth, no gene assigned.
Subsystem: Biomass

- D-Glucose 6-phosphate → 1D-myo-Inositol 3-phosphate in the cytosol. myo-Inositol-1-phosphate synthase (EC 5.5.1.4), encoded by sll1722 or sll1981.
- H2O + 1D-myo-Inositol 3-phosphate → myo-Inositol + Orthophosphate in the cytosol. myo-inositol 1-phosphatase (EC 3.1.3.25), encoded by sll1329 or sll1383 or sll1959.
Subsystem: Inositol phosphate metabolism

- L-Arginine + L-Aspartate + 2 ATP + Cyanophycin polymer → 2 ADP + Cyanophycin + 2 H+ + 2 Orthophosphate in the cytosol. cyanophycin synthetase (EC 6.3.2.29, 6.3.2.30), encoded by slr2002.
- Cyanophycin + 2 H2O → L-Arginine + L-Aspartate + Cyanophycin polymer in the cytosol. cyanophycinase (EC 3.4.15.6), encoded by slr2001.
Subsystem: Cyanophycin metabolism

- FADH2 + 5,10-Methylenetetrahydrofolate + tRNA containing uridine at position 54 ⇌ FAD + Tetrahydrofolate + tRNA containing ribothymidine at position 54 in the cytosol. methylenetetrahydrofolate---tRNA-(uracil54-C5)-methyltransferase (FADH2-oxidizing) (EC 2.1.1.74), encoded by sll0204.
- S-Adenosyl-L-methionine + tRNA containing uridine at position 54 → S-Adenosyl-L-homocysteine + H+ + tRNA containing ribothymidine at position 54 in the cytosol. transfer RNA uracil54 5-methyltransferase (EC 2.1.1.35), encoded by slr0457.
Subsystem: tRNA biosynthesis